Path2Models BMID000000141927: Glycolysis / Gluconeogenesis
Organism: Leuconostoc mesenteroides subsp. mesenteroides J18
34 reactions and 29 genes.
The model assigns no subsystems; reactions are grouped by the KEGG pathway of their KEGG reaction, so a group may be only a fragment of its pathway. Arrows are two-way because the pipeline did not curate directions.

1. ethanol:NAD+ oxidoreductase, EC 1.1.1.1, 1.1.1.6, 1.1.1.71, 1.1.1.78
   H(+) + NADH(2-) + acetaldehyde <=> ethanol + NAD(+)  (intracellular)
   Genes: MI1_00600 or MI1_08370

2. Ethanol:NADP+ oxidoreductase, EC 1.1.1.1, 1.1.1.184, 1.1.1.191, 1.1.1.2, 1.1.1.21, 1.1.1.215, 1.1.1.263, 1.1.1.265, 1.1.1.283, 1.1.1.71, 1.1.1.72, 1.1.1.79, 1.1.1.91
   H(+) + NADPH + acetaldehyde <=> ethanol + NADP(+)  (intracellular)
   Genes: MI1_00600 or MI1_08370

3. ethanol:cytochrome c oxidoreductase, EC 1.1.2.8
   2 H(+) + 2 ferrocytochrome c + acetaldehyde <=> 2 ferricytochrome c + ethanol  (intracellular)
   Genes: MI1_00600 or MI1_08370

4. ethanol:cytochrome c oxidoreductase, EC 1.1.2.7
   2 H(+) + 2 a reduced cytochrome cL + acetaldehyde <=> ethanol + 2 Cytochrome cL  (intracellular)
   Genes: MI1_00600 or MI1_08370

5. D-glyceraldehyde-3-phosphate:NADP+ oxidoreductase (phosphorylating), EC 1.2.1.13, 1.2.1.59
   H(+) + 3-phosphonato-D-glyceroyl phosphate(4-) + NADPH <=> NADP(+) + D-glyceraldehyde 3-phosphate + phosphate  (intracellular)
   Genes: MI1_01275

6. D-glyceraldehyde-3-phosphate:NAD+ oxidoreductase (phosphorylating), EC 1.2.1.12, 1.2.1.13, 1.2.1.59
   H(+) + NADH(2-) + 3-phosphonato-D-glyceroyl phosphate(4-) <=> D-glyceraldehyde 3-phosphate + NAD(+) + phosphate  (intracellular)
   Genes: MI1_01275

7. D-glyceraldehyde-3-phosphate aldose-ketose-isomerase, EC 5.3.1.1
   glycerone phosphate <=> D-glyceraldehyde 3-phosphate  (intracellular)
   Genes: MI1_00945

8. (S)-Lactate:NAD+ oxidoreductase, EC 1.1.1.27
   H(+) + NADH(2-) + pyruvate <=> (S)-lactate + NAD(+)  (intracellular)
   Genes: MI1_00275

9. enzyme N6-(dihydrolipoyl)lysine:NAD+ oxidoreductase, EC 1.8.1.4
   H(+) + NADH(2-) + Enzyme N6-(lipoyl)lysine <=> dihydrolipoylprotein + NAD(+)  (intracellular)
   Genes: MI1_03390 or MI1_03375 or MI1_03380 or MI1_03385

10. acetyl-CoA:enzyme N6-(dihydrolipoyl)lysine S-acetyltransferase, EC 2.3.1.12
   dihydrolipoylprotein + acetyl-CoA(4-) <=> CoA + [Dihydrolipoyllysine-residue acetyltransferase] S-acetyldihydrolipoyllysine  (intracellular)
   Genes: MI1_03385 or MI1_03375 or MI1_03380 or MI1_03390

11. R03270, EC 1.2.4.1
   H(+) + [Dihydrolipoyllysine-residue acetyltransferase] S-acetyldihydrolipoyllysine + Thiamine diphosphate <=> 2-Hydroxyethyl-ThPP + Enzyme N6-(lipoyl)lysine  (intracellular)
   Genes: MI1_03375 or MI1_03380 or MI1_03385 or MI1_03390

12. pyruvate:thiamin diphosphate acetaldehydetransferase (decarboxylating), EC 1.2.4.1, 2.2.1.6, 4.1.1.1
   H(+) + H(+) + pyruvate + Thiamine diphosphate <=> CO(2) + 2-Hydroxyethyl-ThPP  (intracellular)
   Genes: MI1_03375 or MI1_03380 or MI1_02320 or MI1_08555 or MI1_08560 or MI1_03385 or MI1_03390

13. pyruvate:ferredoxin 2-oxidoreductase (CoA-acetylating), EC 1.2.7.-, 1.2.7.1
   H(+) + CO(2) + reduced ferredoxin + acetyl-CoA(4-) <=> CoA + oxidized ferredoxin + pyruvate  (intracellular)
   Genes: MI1_03375 or MI1_03380 or MI1_03385 or MI1_03390

14. ATP:pyruvate 2-O-phosphotransferase, EC 2.7.1.40
   pyruvate + ATP <=> H(+) + ADP + phosphoenolpyruvate  (intracellular)
   Genes: MI1_03560 or MI1_07050

15. 2-phospho-D-glycerate hydro-lyase (phosphoenolpyruvate-forming), EC 4.2.1.11
   H2O + phosphoenolpyruvate <=> 2-phospho-D-glycerate  (intracellular)
   Genes: MI1_00950

16. 2-Phospho-D-glycerate 2,3-phosphomutase, EC 5.4.2.1, 5.4.2.4
   3-phospho-D-glycerate <=> 2-phospho-D-glycerate  (intracellular)
   Genes: MI1_01000 or MI1_01645 or MI1_03165 or MI1_03600 or MI1_07175 or MI1_08130

17. ATP:oxaloacetate carboxy-lyase (transphosphorylating;phosphoenolpyruvate-forming), EC 4.1.1.49
   CO(2) + ADP + phosphoenolpyruvate <=> ATP + oxaloacetate  (intracellular)
   Genes: MI1_07315

18. GTP:oxaloacetate carboxy-lyase (adding GTP;phosphoenolpyruvate-forming), EC 4.1.1.32
   H(+) + oxaloacetate + GTP <=> CO(2) + GDP(2-) + phosphoenolpyruvate  (intracellular)
   Genes: MI1_07315

19. ITP:oxaloacetate carboxy-lyase (adding ITP; phosphoenolpyruvate-forming), EC 4.1.1.32, 4.1.1.49
   H(+) + CO(2) + phosphoenolpyruvate + IDP <=> ITP(3-) + oxaloacetate  (intracellular)
   Genes: MI1_07315

20. alpha-D-Glucose 6-phosphate ketol-isomerase, EC 5.3.1.9
   beta-D-fructofuranose 6-phosphate(2-) <=> alpha-D-glucose 6-phosphate(2-)  (intracellular)
   Genes: MI1_01515

21. alpha-D-Glucose 1-phosphate 1,6-phosphomutase, EC 5.4.2.10, 5.4.2.2, 5.4.2.5, 5.4.2.6, 5.4.2.8
   alpha-D-glucose 6-phosphate(2-) <=> alpha-D-glucose 1-phosphate(2-)  (intracellular)
   Genes: MI1_02735

22. alpha-D-Glucose 6-phosphate ketol-isomerase, EC 5.1.3.15, 5.3.1.9
   alpha-D-glucose 6-phosphate(2-) <=> beta-D-glucose 6-phosphate(2-)  (intracellular)
   Genes: MI1_01515

23. D-glucose-6-phosphate aldose-ketose-isomerase, EC 5.3.1.9
   beta-D-fructofuranose 6-phosphate(2-) <=> beta-D-glucose 6-phosphate(2-)  (intracellular)
   Genes: MI1_01515

24. ATP:beta-D-glucose 6-phosphotransferase, EC 2.7.1.1, 2.7.1.2
   H(+) + beta-D-glucose 6-phosphate(2-) + ADP <=> beta-D-glucose + ATP  (intracellular)
   Genes: MI1_03070

25. D-glucose 1-epimerase, EC 5.1.3.3
   beta-D-glucose <=> alpha-D-glucose  (intracellular)
   Genes: MI1_05740

26. ATP:alpha-D-glucose 6-phosphotransferase, EC 2.7.1.1, 2.7.1.2
   H(+) + alpha-D-glucose 6-phosphate(2-) + ADP <=> ATP + alpha-D-glucose  (intracellular)
   Genes: MI1_03070

27. alpha-D-Glucose 6-phosphate phosphohydrolase, EC 3.1.3.9
   H2O + alpha-D-glucose 6-phosphate(2-) <=> phosphate + alpha-D-glucose  (intracellular)
   Genes: MI1_03070

28. Polyphosphate:D-glucose 6-phosphotransferase, EC 2.7.1.63
   an oligophosphate + alpha-D-glucose <=> an oligophosphate + alpha-D-glucose 6-phosphate(2-)  (intracellular)
   Genes: MI1_03070

29. Polyphosphate:D-glucose 6-phosphotransferase, EC 2.7.1.63
   beta-D-glucose + an oligophosphate <=> an oligophosphate + beta-D-glucose 6-phosphate(2-)  (intracellular)
   Genes: MI1_03070

30. Arbutin 6-phosphate glucohydrolase, EC 3.2.1.86
   H2O + arbutin 6-phosphate <=> hydroquinone + beta-D-glucose 6-phosphate(2-)  (intracellular)
   Genes: MI1_04205 or MI1_04360

31. Salicin 6-phosphate glucohydrolase, EC 3.2.1.86
   H2O + salicin-6-phosphate <=> salicyl alcohol + beta-D-glucose 6-phosphate(2-)  (intracellular)
   Genes: MI1_04205 or MI1_04360

32. ADP:D-glucose 6-phosphotransferase, EC 2.7.1.147
   H(+) + AMP + beta-D-glucose 6-phosphate(2-) <=> beta-D-glucose + ADP  (intracellular)
   Genes: MI1_03070

33. ADP:D-glucose 6-phosphotransferase, EC 2.7.1.147
   H(+) + AMP + alpha-D-glucose 6-phosphate(2-) <=> ADP + alpha-D-glucose  (intracellular)
   Genes: MI1_03070

34. ATP:3-phospho-D-glycerate 1-phosphotransferase, EC 2.7.2.3
   3-phosphonato-D-glyceroyl phosphate(4-) + ADP <=> 3-phospho-D-glycerate + ATP  (intracellular)
   Genes: MI1_08380